A KEGG organism pathway
Organism: Pseudomonas aeruginosa UCBPP-PA14 (Prokaryotes > Bacteria > other Gammaproteobacteria > Pseudomonas)
Genes are placed on KEGG's reference pathway by orthology. The organism may not use every step.

Reaction sequence 1
1) L-Tyrosine <=> 3-(4-Hydroxyphenyl)pyruvate. L-Tyrosine + 2-Oxoglutarate <=> 3-(4-Hydroxyphenyl)pyruvate + L-Glutamate (R00734, EC 2.6.1.1, 2.6.1.57, 2.6.1.9). Catalysed by aspartate aminotransferase: phhC (PA14_53010); histidinol-phosphate aminotransferase: hisC1 (PA14_57770), hisC (PA14_31820), hisC2 (PA14_23290); aromatic-amino-acid transaminase: tyrB (PA14_23500).
2) 3-(4-Hydroxyphenyl)pyruvate => Homogentisate. 3-(4-Hydroxyphenyl)pyruvate + Oxygen <=> Homogentisate + CO2 (R02521, EC 1.13.11.27). Catalysed by 4-hydroxyphenylpyruvate dioxygenase: hpd (PA14_53070).
3) Homogentisate => 4-Maleylacetoacetate. Homogentisate + Oxygen <=> 4-Maleylacetoacetate (R02519, EC 1.13.11.5). Catalysed by homogentisate 1,2-dioxygenase: hmgA (PA14_38510).
4) 4-Maleylacetoacetate <=> 4-Fumarylacetoacetate (R03181, EC 5.2.1.2). Catalysed by maleylacetoacetate isomerase: PA14_32650, maiA (PA14_38550).
5) 4-Fumarylacetoacetate => Acetoacetate + Fumarate. Acetoacetate + Fumarate <=> 4-Fumarylacetoacetate + H2O (R01364, EC 3.7.1.2). Catalysed by fumarylacetoacetase: fahA (PA14_38530).

Reaction sequence 2
1) 3,4-Dihydroxyphenylacetate <=> 2-Hydroxy-5-carboxymethylmuconate semialdehyde. 3,4-Dihydroxyphenylacetate + Oxygen <=> 2-Hydroxy-5-carboxymethylmuconate semialdehyde (R03303, EC 1.13.11.15). Catalysed by 3,4-dihydroxyphenylacetate 2,3-dioxygenase: hpcB (PA14_10620).
2) 2-Hydroxy-5-carboxymethylmuconate semialdehyde <=> 5-Carboxymethyl-2-hydroxymuconate. 2-Hydroxy-5-carboxymethylmuconate semialdehyde + NAD+ + H2O <=> 5-Carboxymethyl-2-hydroxymuconate + NADH + H+ (R04418, EC 1.2.1.60). Catalysed by 5-carboxymethyl-2-hydroxymuconic-semialdehyde dehydrogenase: hpcC (PA14_10630).
3) 5-Carboxymethyl-2-hydroxymuconate <=> 5-Carboxy-2-oxohept-3-enedioate (R04379, EC 5.3.3.10). Catalysed by 5-carboxymethyl-2-hydroxymuconate isomerase: PA14_39100, hpcD (PA14_10610).
4) 5-Carboxy-2-oxohept-3-enedioate => 2-Hydroxyhepta-2,4-dienedioate. 5-Carboxy-2-oxohept-3-enedioate <=> 2-Hydroxyhepta-2,4-dienedioate + CO2 (R04380, EC 4.1.1.68). Catalysed by 5-oxopent-3-ene-1,2,5-tricarboxylate decarboxylase / 2-hydroxyhepta-2,4-diene-1,7-dioate isomerase: hpaG1 (PA14_10650), hpaG2 (PA14_10640).
5) 2-Hydroxyhepta-2,4-dienedioate <=> 2-Oxohept-3-enedioate. 2-Oxohept-3-enedioate <=> 2-Hydroxyhepta-2,4-dienedioate (R04134, EC 5.3.3.-). Catalysed by 5-oxopent-3-ene-1,2,5-tricarboxylate decarboxylase / 2-hydroxyhepta-2,4-diene-1,7-dioate isomerase: hpaG1, hpaG2.

Further reactions
3,4-Dihydroxyphenylacetaldehyde => 3,4-Dihydroxyphenylacetate. 3,4-Dihydroxyphenylacetaldehyde + NAD+ + H2O <=> 3,4-Dihydroxyphenylacetate + NADH + H+ (R03300, EC 1.2.1.39). Catalysed by phenylacetaldehyde dehydrogenase: styD (PA14_11190).
Tyramine => 4-Hydroxyphenylacetaldehyde. Tyramine + H2O + Oxygen <=> 4-Hydroxyphenylacetaldehyde + Ammonia + Hydrogen peroxide (R02382, EC 1.4.3.4). Catalysed by monoamine oxidase: PA14_05480.
4-Hydroxyphenylacetaldehyde <=> 4-Hydroxyphenylacetate. 4-Hydroxyphenylacetaldehyde + NAD+ + H2O <=> 4-Hydroxyphenylacetate + NADH + H+ (R02695, EC 1.2.1.39). Catalysed by phenylacetaldehyde dehydrogenase: styD.
2,5-Dihydroxybenzoate => Maleylpyruvate. 2,5-Dihydroxybenzoate + Oxygen <=> Maleylpyruvate (R02656, EC 1.13.11.4). Catalysed by gentisate 1,2-dioxygenase: gtdA (PA14_32690).
3-Fumarylpyruvate => Pyruvate + Fumarate. 3-Fumarylpyruvate + H2O <=> Fumarate + Pyruvate (R01085, EC 3.7.1.20). Catalysed by fumarylpyruvate hydrolase: PA14_32670.
4-Hydroxyphenylacetate => 3,4-Dihydroxyphenylacetate. 4-Hydroxyphenylacetate + Oxygen + NADH + H+ <=> 3,4-Dihydroxyphenylacetate + NAD+ + H2O (R02698, EC 1.14.14.9). Catalysed by 4-hydroxyphenylacetate 3-monooxygenase: hpaA (PA14_11000); flavin reductase (NADH): hpaC (PA14_10990).
2-Hydroxyhepta-2,4-dienedioate => 2,4-Dihydroxyhept-2-enedioate. 2-Hydroxyhepta-2,4-dienedioate + H2O <=> 2,4-Dihydroxyhept-2-enedioate (R06897, EC 4.2.1.-). Catalysed by 2-oxo-hept-3-ene-1,7-dioate hydratase: hpcG (PA14_10590).
2,4-Dihydroxyhept-2-enedioate => Succinate semialdehyde. Succinate semialdehyde + Pyruvate <=> 2,4-Dihydroxyhept-2-enedioate (R01647, EC 4.1.2.52). Catalysed by 4-hydroxy-2-oxoheptanedioate aldolase: hpcH (PA14_10570).
Succinate semialdehyde => Succinate. Succinate semialdehyde + NAD+ + H2O <=> Succinate + NADH + H+ (R00713, EC 1.2.1.16). Catalysed by succinate-semialdehyde dehydrogenase / glutarate-semialdehyde dehydrogenase: gabD (PA14_03430).
Succinate semialdehyde => Succinate. Succinate semialdehyde + NADP+ + H2O <=> Succinate + NADPH + H+ (R00714, EC 1.2.1.16, 1.2.1.79). Catalysed by succinate-semialdehyde dehydrogenase / glutarate-semialdehyde dehydrogenase: gabD.
2-Oxohept-3-enedioate => 2,4-Dihydroxyhept-2-enedioate. 2-Oxohept-3-enedioate + H2O <=> 2,4-Dihydroxyhept-2-enedioate (R04132, EC 4.2.1.-). Catalysed by 2-oxo-hept-3-ene-1,7-dioate hydratase: hpcG.
Dopamine => 3,4-Dihydroxyphenylacetaldehyde. Dopamine + H2O + Oxygen <=> 3,4-Dihydroxyphenylacetaldehyde + Ammonia + Hydrogen peroxide (R04300, EC 1.4.3.4). Catalysed by monoamine oxidase: PA14_05480.
3-Methoxytyramine => 3-Methoxy-4-hydroxyphenylacetaldehyde. 3-Methoxytyramine + H2O + Oxygen <=> 3-Methoxy-4-hydroxyphenylacetaldehyde + Hydrogen peroxide + Ammonia (R04890, EC 1.4.3.4). Catalysed by monoamine oxidase: PA14_05480.
L-Noradrenaline => 3,4-Dihydroxymandelaldehyde. L-Noradrenaline + H2O + Oxygen <=> 3,4-Dihydroxymandelaldehyde + Ammonia + Hydrogen peroxide (R02532, EC 1.4.3.4). Catalysed by monoamine oxidase: PA14_05480.
L-Normetanephrine => 3-Methoxy-4-hydroxyphenylglycolaldehyde. L-Normetanephrine + H2O + Oxygen <=> 3-Methoxy-4-hydroxyphenylglycolaldehyde + Ammonia + Hydrogen peroxide (R04893, EC 1.4.3.4). Catalysed by monoamine oxidase: PA14_05480.
L-Adrenaline => 3,4-Dihydroxymandelaldehyde. L-Adrenaline + H2O + Oxygen <=> 3,4-Dihydroxymandelaldehyde + Methylamine + Hydrogen peroxide (R02919, EC 1.4.3.4). Catalysed by monoamine oxidase: PA14_05480.
L-Metanephrine => 3-Methoxy-4-hydroxyphenylglycolaldehyde. L-Metanephrine + H2O + Oxygen <=> 3-Methoxy-4-hydroxyphenylglycolaldehyde + Hydrogen peroxide + Methylamine (R04894, EC 1.4.3.4). Catalysed by monoamine oxidase: PA14_05480.
3-Hydroxyphenylacetate => 3,4-Dihydroxyphenylacetate. 3-Hydroxyphenylacetate + Oxygen + NADH + H+ <=> 3,4-Dihydroxyphenylacetate + NAD+ + H2O (R03299, EC 1.14.14.9). Catalysed by 4-hydroxyphenylacetate 3-monooxygenase: hpaA; flavin reductase (NADH): hpaC.
3,4-Dihydroxyphenylethyleneglycol <=> 3,4-Dihydroxymandelaldehyde. 3,4-Dihydroxyphenylethyleneglycol + NAD+ <=> 3,4-Dihydroxymandelaldehyde + NADH + H+ (R04880, EC 1.1.1.1). Catalysed by S-(hydroxymethyl)glutathione dehydrogenase / alcohol dehydrogenase: adhC (PA14_17400); alcohol dehydrogenase, propanol-preferring: adhA (PA14_71630).

The pathway described above: Tyrosine metabolism - Pseudomonas aeruginosa UCBPP-PA14
KEGG pathway pau00350
Class: Metabolism > Amino acid metabolism

Modules complete in this genome
Tyrosine degradation, tyrosine => homogentisate (M00044)
Homoprotocatechuate degradation, homoprotocatechuate => 2-oxohept-3-enedioate (M00533)
